One subsystem of Lactobacillus rhamnosus strain Lrh5 (Tjmoutinho/Lactobacillus), a genome-scale metabolic model of Lacticaseibacillus rhamnosus: 13 reactions and 15 genes.
The model file names no subsystems; reactions are grouped by the subsystem or pathway that their identifiers have in BiGG, VMH, KEGG or MetaCyc, so a group may be only a fragment of its pathway.

1. ATP:alpha-D-glucose-1-phosphate adenylyltransferase, EC 2.7.7.27
   ATP + Glucose-1-phosphate <=> PPi + ADPglucose  (cytosol)
   Genes: 47715_._154_._peg_._1021 and 47715_._154_._peg_._1022

2. alpha,alpha-Trehalose:orthophosphate beta-D-glucosyltransferase, EC 2.4.1.64
   Phosphate + TRHL <=> D-Glucose + beta-D-Glucose 1-phosphate  (cytosol)
   Genes: 47715_._154_._peg_._1874

3. Maltose:phosphate 1-beta-D-glucosyltransferase, EC 2.4.1.8
   Phosphate + Maltose <=> D-Glucose + beta-D-Glucose 1-phosphate  (cytosol)
   Genes: 47715_._154_._peg_._1874

4. alpha,alpha-Trehalose-6-phosphate phosphoglucohydrolase, EC 3.2.1.122, 3.2.1.93
   H2O + Trehalose 6-phosphate <=> D-Glucose + D-glucose-6-phosphate  (cytosol)
   Genes: 47715_._154_._peg_._875

5. Maltodextrin glucosidase (maltotriose), EC 2.4.1.8, 3.2.1.20
   H2O + Amylotriose <=> D-Glucose + Maltose  (cytosol)
   Genes: 47715_._154_._peg_._1872 or 47715_._154_._peg_._2297 or 47715_._154_._peg_._388

6. Dextrin 6-alpha-D-glucanohydrolase, EC 3.2.1.33
   H2O + Starch <=> D-Glucose + Amylose  (cytosol)
   Genes: 47715_._154_._peg_._402

7. alpha,alpha-Trehalose glucohydrolase, EC 3.2.1.28
   H2O + TRHL <=> 2 D-Glucose  (cytosol)
   Genes: 47715_._154_._peg_._131

8. maltose glucohydrolase, EC 3.2.1.20
   H2O + Maltose => 2 D-Glucose  (cytosol)
   Genes: 47715_._154_._peg_._1872 or 47715_._154_._peg_._2297 or 47715_._154_._peg_._388

9. beta-D-Glucose 1-phosphate 1,6-phosphomutase, EC 5.4.2.6
   beta-D-Glucose 1-phosphate <=> beta-D-Glucose 6-phosphate  (cytosol)
   Genes: 47715_._154_._peg_._1875 or 47715_._154_._peg_._1875

10. cellobiose glucohydrolase, EC 3.2.1.21
   H2O + CELB => 2 beta-D-Glucose  (cytosol)
   Genes: 47715_._154_._peg_._1793 or 47715_._154_._peg_._2395

11. 3-phospho-D-glyceroyl-phosphate:alpha-D-glucose-1-phosphate 6-phosphotransferase, EC 2.7.1.106
   H+ + Glucose-1-phosphate + 1,3-Bisphospho-D-glycerate <=> 3-Phosphoglycerate + alpha-D-glucose-1,6-biphosphate  (cytosol)
   Genes: 47715_._154_._peg_._1486

12. Maltose-6'-phosphate 6-phosphoglucohydrolase, EC 3.2.1.122
   H2O + maltose-6-phosphate => D-Glucose + D-glucose-6-phosphate  (cytosol)
   Genes: 47715_._154_._peg_._2313 or 47715_._154_._peg_._774

13. cellobiose glucohydrolase, EC 3.2.1.21, 3.2.1.74
   H2O + CELB => 2 D-Glucose  (cytosol)
   Genes: 47715_._154_._peg_._1793 or 47715_._154_._peg_._2395

Subsystem: Starch and sucrose metabolism